One subsystem of Tissue (WalhoutLab/eFPA), a genome-scale metabolic model of an organism or community that the file does not name: 4 reactions and 6 genes.

- ATP + Coenzyme A + Acetoacetate → Diphosphate + AMP + Acetoacetyl-CoA in the cytosol. RC01357_I (EC 6.2.1.16), encoded by sur-5_I.
- ATP + Coenzyme A + Acetoacetate → Diphosphate + AMP + Acetoacetyl-CoA in the cytosol. RC01357_X (EC 6.2.1.16), encoded by sur-5_X.
- Flavin adenine dinucleotide oxidized + (S)-2-Hydroxyglutarate ⇌ 2-Oxoglutarate + Flavin adenine dinucleotide reduced in the mitochondrion. RM03534_I (EC 1.1.99.2, 1.1.99.39), encoded by Y45G12B.3_I or F54D5.12_I.
- Flavin adenine dinucleotide oxidized + (S)-2-Hydroxyglutarate ⇌ 2-Oxoglutarate + Flavin adenine dinucleotide reduced in the mitochondrion. RM03534_X (EC 1.1.99.2, 1.1.99.39), encoded by Y45G12B.3_X or F54D5.12_X.

Genes: sur-5_I, sur-5_X, Y45G12B.3_I, F54D5.12_I, Y45G12B.3_X, F54D5.12_X

Subsystem: Butanoate metabolism